# Metabolic pathways - Kerstersia gyiorum (part 2 of 7)
KEGG pathway kgy01100
Organism: Kerstersia gyiorum (Prokaryotes > Bacteria > Betaproteobacteria > Kerstersia)
Genes are placed on KEGG's reference pathway by orthology. The organism may not use every step.

Histidine biosynthesis, PRPP => histidine (module M00026, complete in this genome)
4) 5-(5-Phospho-D-ribosylaminoformimino)-1-(5-phosphoribosyl)-imidazole-4-carboxamide <=> N-(5'-Phospho-D-1'-ribulosylformimino)-5-amino-1-(5''-phospho-D-ribosyl)-4-imidazolecarboxamide (R04640, EC 5.3.1.16). Catalysed by phosphoribosylformimino-5-aminoimidazole carboxamide ribotide isomerase: hisA (EHF36_16775).
5) N-(5'-Phospho-D-1'-ribulosylformimino)-5-amino-1-(5''-phospho-D-ribosyl)-4-imidazolecarboxamide <=> D-erythro-1-(Imidazol-4-yl)glycerol 3-phosphate. N-(5'-Phospho-D-1'-ribulosylformimino)-5-amino-1-(5''-phospho-D-ribosyl)-4-imidazolecarboxamide + L-Glutamine <=> D-erythro-1-(Imidazol-4-yl)glycerol 3-phosphate + 1-(5'-Phosphoribosyl)-5-amino-4-imidazolecarboxamide + L-Glutamate (R04558, EC 4.3.2.10). Catalysed by imidazole glycerol-phosphate synthase subunit HisF: hisF (EHF36_16780); imidazole glycerol-phosphate synthase subunit HisH: hisH (EHF36_16770).
6) D-erythro-1-(Imidazol-4-yl)glycerol 3-phosphate <=> 3-(Imidazol-4-yl)-2-oxopropyl phosphate. D-erythro-1-(Imidazol-4-yl)glycerol 3-phosphate <=> 3-(Imidazol-4-yl)-2-oxopropyl phosphate + H2O (R03457, EC 4.2.1.19). Catalysed by imidazoleglycerol-phosphate dehydratase: hisB (EHF36_16765).
7) 3-(Imidazol-4-yl)-2-oxopropyl phosphate <=> L-Histidinol phosphate. L-Histidinol phosphate + 2-Oxoglutarate <=> 3-(Imidazol-4-yl)-2-oxopropyl phosphate + L-Glutamate (R03243, EC 2.6.1.9). Catalysed by histidinol-phosphate aminotransferase: EHF36_06850, EHF36_14820.
8) L-Histidinol phosphate <=> L-Histidinol. Reaction R03013. No gene is listed for this step.
9) L-Histidinol <=> L-Histidinal. L-Histidinol + NAD+ <=> L-Histidinal + NADH + H+ (R03012, EC 1.1.1.23). Catalysed by histidinol dehydrogenase: hisD (EHF36_16760).
10) L-Histidinal <=> L-Histidine. L-Histidinal + H2O + NAD+ <=> L-Histidine + NADH + H+ (R01163, EC 1.1.1.23). Catalysed by histidinol dehydrogenase: hisD.

Deoxyribonucleotide biosynthesis, ADP/GDP/CDP/UDP => dATP/dGTP/dCTP/dUTP (module M00053, complete in this genome)
1) ADP <=> dADP. dADP + Thioredoxin disulfide + H2O <=> Thioredoxin + ADP (R02017, EC 1.17.4.1). Catalysed by ribonucleoside-diphosphate reductase alpha chain: nrdE (EHF36_11170), EHF36_15060; ribonucleoside-diphosphate reductase beta chain: nrdF (EHF36_11175), EHF36_15065.
2) dADP <=> dATP. ATP + dADP <=> ADP + dATP (R01137, EC 2.7.4.6). Catalysed by nucleoside-diphosphate kinase: EHF36_06810.
3) New starting compound: GDP <=> dGDP. dGDP + Thioredoxin disulfide + H2O <=> GDP + Thioredoxin (R02019, EC 1.17.4.1). Catalysed by ribonucleoside-diphosphate reductase alpha chain: nrdE, EHF36_15060; ribonucleoside-diphosphate reductase beta chain: nrdF, EHF36_15065.
4) dGDP <=> dGTP. ATP + dGDP <=> ADP + dGTP (R01857, EC 2.7.4.6). Catalysed by nucleoside-diphosphate kinase: EHF36_06810.
5) New starting compound: CDP <=> dCDP. dCDP + Thioredoxin disulfide + H2O <=> Thioredoxin + CDP (R02024, EC 1.17.4.1). Catalysed by ribonucleoside-diphosphate reductase alpha chain: nrdE, EHF36_15060; ribonucleoside-diphosphate reductase beta chain: nrdF, EHF36_15065.
6) dCDP <=> dCTP. ATP + dCDP <=> ADP + dCTP (R02326, EC 2.7.4.6). Catalysed by nucleoside-diphosphate kinase: EHF36_06810.
7) New starting compound: UDP <=> dUDP. dUDP + Thioredoxin disulfide + H2O <=> Thioredoxin + UDP (R02018, EC 1.17.4.1). Catalysed by ribonucleoside-diphosphate reductase alpha chain: nrdE, EHF36_15060; ribonucleoside-diphosphate reductase beta chain: nrdF, EHF36_15065.
8) dUDP <=> dUTP. ATP + dUDP <=> ADP + dUTP (R02331, EC 2.7.4.6). Catalysed by nucleoside-diphosphate kinase: EHF36_06810.

Siroheme biosynthesis, glutamyl-tRNA => siroheme (module M00846, complete in this genome)
1) L-Glutamyl-tRNA(Glu) <=> (S)-4-Amino-5-oxopentanoate. Reaction R04109 (EHF36_00705), as in step 2 of module M00121.
2) (S)-4-Amino-5-oxopentanoate <=> 5-Aminolevulinate. Reaction R02272 (hemL), as in step 3 of module M00121.
3) 5-Aminolevulinate <=> Porphobilinogen. Reaction R00036 (hemB), as in step 4 of module M00121.
4) Porphobilinogen <=> Hydroxymethylbilane. Reaction R00084 (EHF36_05505), as in step 5 of module M00121.
5) Hydroxymethylbilane <=> Uroporphyrinogen III. Reaction R03165 (EHF36_05510), as in step 6 of module M00121.
6) Uroporphyrinogen III <=> Precorrin 2. 2 S-Adenosyl-L-methionine + Uroporphyrinogen III <=> 2 S-Adenosyl-L-homocysteine + Precorrin 2 (R03194, EC 2.1.1.107). Catalysed by uroporphyrin-III C-methyltransferase / precorrin-2 dehydrogenase / sirohydrochlorin ferrochelatase: cobA (EHF36_14450); uroporphyrin-III C-methyltransferase: EHF36_05515.
7) Precorrin 2 <=> Sirohydrochlorin. Precorrin 2 + NAD+ <=> Sirohydrochlorin + NADH + H+ (R03947, EC 1.3.1.76). Catalysed by uroporphyrin-III C-methyltransferase / precorrin-2 dehydrogenase / sirohydrochlorin ferrochelatase: cobA.
8) Sirohydrochlorin <=> Siroheme. Siroheme + 2 H+ <=> Fe2+ + Sirohydrochlorin (R02864, EC 4.99.1.4). Catalysed by uroporphyrin-III C-methyltransferase / precorrin-2 dehydrogenase / sirohydrochlorin ferrochelatase: cobA.

Citrate cycle, first carbon oxidation, oxaloacetate => 2-oxoglutarate (module M00010, complete in this genome)
1) Oxaloacetate + Acetyl-CoA <=> Citrate. Citrate + CoA <=> Acetyl-CoA + H2O + Oxaloacetate (R00351, EC 2.3.3.1, 2.3.3.5). Catalysed by citrate synthase: EHF36_10695; 2-methylcitrate synthase: EHF36_13630.
2) Citrate <=> Isocitrate. Citrate <=> cis-Aconitate + H2O (R01325, EC 4.2.1.3). Catalysed by aconitate hydratase: acnA (EHF36_05895); aconitate hydratase 2 / 2-methylisocitrate dehydratase: acnB (EHF36_10750). Then: Isocitrate <=> cis-Aconitate + H2O (R01900, EC 4.2.1.3). Catalysed by aconitate hydratase: acnA; aconitate hydratase 2 / 2-methylisocitrate dehydratase: acnB. Alternatively: Citrate <=> Isocitrate (R01324, EC 4.2.1.3). Catalysed by aconitate hydratase: acnA; aconitate hydratase 2 / 2-methylisocitrate dehydratase: acnB.
3) Isocitrate <=> 2-Oxoglutarate. Isocitrate + NADP+ <=> Oxalosuccinate + NADPH + H+ (R01899, EC 1.1.1.42). Catalysed by isocitrate dehydrogenase: EHF36_04795, EHF36_13275. Then: Oxalosuccinate <=> 2-Oxoglutarate + CO2 (R00268, EC 1.1.1.42). Catalysed by isocitrate dehydrogenase: EHF36_04795, EHF36_13275. Alternatively: Isocitrate + NADP+ <=> 2-Oxoglutarate + CO2 + NADPH + H+ (R00267, EC 1.1.1.42). Catalysed by isocitrate dehydrogenase: EHF36_04795, EHF36_13275.

Glyoxylate cycle (module M00012, complete in this genome)
1) Acetyl-CoA + Oxaloacetate <=> Citrate. Reaction R00351 (EHF36_10695, EHF36_13630), as in step 1 of module M00010.
2) Citrate <=> cis-Aconitate. Reaction R01325 (acnA, acnB), as in step 2 of module M00010.
3) cis-Aconitate <=> Isocitrate. Reaction R01900 (acnA, acnB), as in step 2 of module M00010.
4) Isocitrate <=> Glyoxylate. Isocitrate <=> Succinate + Glyoxylate (R00479, EC 4.1.3.1). Catalysed by isocitrate/methylisocitrate lyase: aceA (EHF36_11560).
5) Acetyl-CoA + Glyoxylate <=> (S)-Malate. (S)-Malate + CoA <=> Acetyl-CoA + H2O + Glyoxylate (R00472, EC 2.3.3.9). Catalysed by malate synthase: EHF36_13310. Alternatively: L-Malyl-CoA <=> Acetyl-CoA + Glyoxylate (R00473). No gene is listed for this reaction. Then: L-Malyl-CoA + H2O <=> (S)-Malate + CoA (R10612, EC 3.1.2.30). Catalysed by (3S)-malyl-CoA thioesterase: EHF36_15360.
6) (S)-Malate <=> Oxaloacetate. (S)-Malate + NAD+ <=> Oxaloacetate + NADH + H+ (R00342, EC 1.1.1.37). Catalysed by malate dehydrogenase: EHF36_10730.

NAD biosynthesis, aspartate => quinolinate => NAD (module M00115, complete in this genome)
1) L-Aspartate <=> Iminoaspartate. L-Aspartate + Oxygen <=> Iminoaspartate + Hydrogen peroxide (R00481, EC 1.4.3.16). Catalysed by L-aspartate oxidase: nadB (EHF36_01785). Alternatively: L-Aspartate + NAD+ <=> Iminoaspartate + NADH + H+ (R07410, EC 1.4.1.21). Catalysed by aspartate dehydrogenase: EHF36_01305, EHF36_08995. Alternatively: L-Aspartate + NADP+ <=> Iminoaspartate + NADPH + H+ (R07407, EC 1.4.1.21). Catalysed by aspartate dehydrogenase: EHF36_01305, EHF36_08995.
2) Iminoaspartate <=> Quinolinate. Quinolinate + 2 H2O + Orthophosphate <=> Iminoaspartate + Glycerone phosphate (R04292, EC 2.5.1.72). Catalysed by quinolinate synthase: nadA (EHF36_01790).
3) Quinolinate <=> Nicotinate D-ribonucleotide. Nicotinate D-ribonucleotide + Diphosphate + CO2 <=> Quinolinate + 5-Phospho-alpha-D-ribose 1-diphosphate (R03348, EC 2.4.2.19). Catalysed by nicotinate-nucleotide pyrophosphorylase (carboxylating): EHF36_01795.
4) Nicotinate D-ribonucleotide <=> Deamino-NAD+. ATP + Nicotinate D-ribonucleotide <=> Diphosphate + Deamino-NAD+ (R03005, EC 2.7.7.18). Catalysed by nicotinate-nucleotide adenylyltransferase: nadD (EHF36_04985).
5) Deamino-NAD+ <=> NAD+. ATP + Deamino-NAD+ + L-Glutamine + H2O <=> AMP + Diphosphate + NAD+ + L-Glutamate (R00257, EC 6.3.5.1). Catalysed by NAD+ synthase (glutamine-hydrolysing): EHF36_12940.

Trans-cinnamate degradation, trans-cinnamate => acetyl-CoA (module M00545, complete in this genome)
1) trans-Cinnamate <=> cis-3-(3-Carboxyethenyl)-3,5-cyclohexadiene-1,2-diol. trans-Cinnamate + Oxygen + NADH + H+ <=> cis-3-(3-Carboxyethenyl)-3,5-cyclohexadiene-1,2-diol + NAD+ (R06783, EC 1.14.12.19). Catalysed by 3-phenylpropionate/trans-cinnamate dioxygenase ferredoxin reductase component: EHF36_02730, EHF36_06800, EHF36_10475; 3-phenylpropionate/trans-cinnamate dioxygenase subunit alpha: EHF36_10495; 3-phenylpropionate/trans-cinnamate dioxygenase subunit beta: EHF36_10490; 3-phenylpropionate/trans-cinnamate dioxygenase ferredoxin component: EHF36_10485.
2) cis-3-(3-Carboxyethenyl)-3,5-cyclohexadiene-1,2-diol <=> trans-2,3-Dihydroxycinnamate. cis-3-(3-Carboxyethenyl)-3,5-cyclohexadiene-1,2-diol + NAD+ <=> trans-2,3-Dihydroxycinnamate + NADH + H+ (R06785, EC 1.3.1.87). Catalysed by 2,3-dihydroxy-2,3-dihydrophenylpropionate dehydrogenase: EHF36_10480.
3) From the substrate of step 1: trans-Cinnamate <=> trans-3-Hydroxycinnamate. Reaction R06781. No gene is listed for this step.
4) trans-3-Hydroxycinnamate <=> trans-2,3-Dihydroxycinnamate. Reaction R06787. No gene is listed for this step.
5) trans-2,3-Dihydroxycinnamate <=> 2-Hydroxy-6-ketononatrienedioate. trans-2,3-Dihydroxycinnamate + Oxygen <=> 2-Hydroxy-6-ketononatrienedioate (R06788, EC 1.13.11.16). Catalysed by 2,3-dihydroxyphenylpropionate 1,2-dioxygenase: EHF36_03290, EHF36_10470, EHF36_12695.
6) 2-Hydroxy-6-ketononatrienedioate <=> 2-Hydroxy-2,4-pentadienoate. 2-Hydroxy-6-ketononatrienedioate + H2O <=> 2-Hydroxy-2,4-pentadienoate + Fumarate (R06789, EC 3.7.1.14). Catalysed by 2-hydroxy-6-oxonona-2,4-dienedioate hydrolase: EHF36_03280, EHF36_10465.
7) 2-Hydroxy-2,4-pentadienoate <=> 4-Hydroxy-2-oxopentanoate. Reaction R02601 (EHF36_16940, dmpE), as in step 5 of module M00569.
8) 4-Hydroxy-2-oxopentanoate <=> Acetaldehyde. Reaction R00750 (dmpG), as in step 6 of module M00569.
9) Acetaldehyde <=> Acetyl-CoA. Reaction R00228 (EHF36_03360), as in step 7 of module M00569.

UDP-MurNAc biosynthesis, Fru-6P => UDP-MurNAc (module M00995, complete in this genome)
1) D-Fructose 6-phosphate <=> D-Glucosamine 6-phosphate. L-Glutamine + D-Fructose 6-phosphate <=> L-Glutamate + D-Glucosamine 6-phosphate (R00768, EC 2.6.1.16). Catalysed by glutamine---fructose-6-phosphate transaminase (isomerizing): glmS (EHF36_16580).
2) D-Glucosamine 6-phosphate <=> alpha-D-Glucosamine 1-phosphate. alpha-D-Glucosamine 1-phosphate <=> D-Glucosamine 6-phosphate (R02060, EC 5.4.2.10). Catalysed by phosphoglucosamine mutase: EHF36_11670.
3) alpha-D-Glucosamine 1-phosphate <=> N-Acetyl-alpha-D-glucosamine 1-phosphate. Acetyl-CoA + alpha-D-Glucosamine 1-phosphate <=> CoA + N-Acetyl-alpha-D-glucosamine 1-phosphate (R05332, EC 2.3.1.157). Catalysed by bifunctional UDP-N-acetylglucosamine pyrophosphorylase / glucosamine-1-phosphate N-acetyltransferase: glmU (EHF36_16620).
4) N-Acetyl-alpha-D-glucosamine 1-phosphate <=> UDP-N-acetyl-alpha-D-glucosamine. UTP + N-Acetyl-alpha-D-glucosamine 1-phosphate <=> Diphosphate + UDP-N-acetyl-alpha-D-glucosamine (R00416, EC 2.7.7.23). Catalysed by bifunctional UDP-N-acetylglucosamine pyrophosphorylase / glucosamine-1-phosphate N-acetyltransferase: glmU.
5) UDP-N-acetyl-alpha-D-glucosamine <=> UDP-N-acetyl-3-(1-carboxyvinyl)-D-glucosamine. Phosphoenolpyruvate + UDP-N-acetyl-alpha-D-glucosamine <=> UDP-N-acetyl-3-(1-carboxyvinyl)-D-glucosamine + Orthophosphate (R00660, EC 2.5.1.7). Catalysed by UDP-N-acetylglucosamine 1-carboxyvinyltransferase: murA (EHF36_16745).
6) UDP-N-acetyl-3-(1-carboxyvinyl)-D-glucosamine <=> UDP-N-acetylmuramate. UDP-N-acetylmuramate + NAD+ <=> UDP-N-acetyl-3-(1-carboxyvinyl)-D-glucosamine + NADH + H+ (R03191, EC 1.3.1.98). Catalysed by UDP-N-acetylmuramate dehydrogenase: EHF36_04740. Alternatively: UDP-N-acetylmuramate + NADP+ <=> UDP-N-acetyl-3-(1-carboxyvinyl)-D-glucosamine + NADPH + H+ (R03192, EC 1.3.1.98). Catalysed by UDP-N-acetylmuramate dehydrogenase: EHF36_04740.

Tryptophan biosynthesis, chorismate => tryptophan (module M00023, complete in this genome)
1) Chorismate <=> Anthranilate. Chorismate + Ammonia <=> Anthranilate + Pyruvate + H2O (R00985, EC 4.1.3.27). Catalysed by anthranilate synthase component I: EHF36_15520; anthranilate synthase component II: EHF36_15530. Alternatively: Chorismate + L-Glutamine <=> Anthranilate + Pyruvate + L-Glutamate (R00986, EC 4.1.3.27). Catalysed by anthranilate synthase component I: EHF36_15520; anthranilate synthase component II: EHF36_15530.
2) Anthranilate <=> N-(5-Phospho-D-ribosyl)anthranilate. N-(5-Phospho-D-ribosyl)anthranilate + Diphosphate <=> Anthranilate + 5-Phospho-alpha-D-ribose 1-diphosphate (R01073, EC 2.4.2.18). Catalysed by anthranilate phosphoribosyltransferase: trpD (EHF36_15535).
3) N-(5-Phospho-D-ribosyl)anthranilate <=> 1-(2-Carboxyphenylamino)-1-deoxy-D-ribulose 5-phosphate (R03509, EC 5.3.1.24). Catalysed by phosphoribosylanthranilate isomerase: EHF36_05695.
4) 1-(2-Carboxyphenylamino)-1-deoxy-D-ribulose 5-phosphate <=> Indoleglycerol phosphate. 1-(2-Carboxyphenylamino)-1-deoxy-D-ribulose 5-phosphate <=> Indoleglycerol phosphate + CO2 + H2O (R03508, EC 4.1.1.48). Catalysed by indole-3-glycerol phosphate synthase: trpC (EHF36_15540).
5) Indoleglycerol phosphate <=> L-Tryptophan. L-Serine + Indoleglycerol phosphate <=> L-Tryptophan + D-Glyceraldehyde 3-phosphate + H2O (R02722, EC 4.2.1.20). Catalysed by tryptophan synthase alpha chain: EHF36_13890, EHF36_14845; tryptophan synthase beta chain: trpB (EHF36_03420), trpB (EHF36_12575), trpB (EHF36_13895).

Threonine biosynthesis, aspartate => homoserine => threonine (module M00018, complete in this genome)
1) L-Aspartate <=> 4-Phospho-L-aspartate. Reaction R00480 (EHF36_12035), as in step 1 of module M00016.
2) 4-Phospho-L-aspartate <=> L-Aspartate 4-semialdehyde. Reaction R02291 (asd), as in step 2 of module M00016.
3) L-Aspartate 4-semialdehyde <=> L-Homoserine. L-Homoserine + NAD+ <=> L-Aspartate 4-semialdehyde + NADH + H+ (R01773, EC 1.1.1.3). Catalysed by homoserine dehydrogenase: EHF36_11415. Alternatively: L-Homoserine + NADP+ <=> L-Aspartate 4-semialdehyde + NADPH + H+ (R01775, EC 1.1.1.3). Catalysed by homoserine dehydrogenase: EHF36_11415.
4) L-Homoserine <=> O-Phospho-L-homoserine. ATP + L-Homoserine <=> ADP + O-Phospho-L-homoserine (R01771, EC 2.7.1.39). Catalysed by homoserine kinase type II: EHF36_05630.
5) O-Phospho-L-homoserine <=> L-Threonine. O-Phospho-L-homoserine + H2O <=> L-Threonine + Orthophosphate (R01466, EC 4.2.3.1). Catalysed by threonine synthase: EHF36_11410.

Pyrimidine deoxyribonucleotide biosynthesis, UDP => dTTP (module M00938, complete in this genome)
1) UDP <=> dUDP. Reaction R02018 (nrdE, EHF36_15060, nrdF, EHF36_15065), as in step 7 of module M00053.
2) dUDP <=> dUTP. Reaction R02331 (EHF36_06810), as in step 8 of module M00053.
3) dUTP <=> dUMP. dUTP + H2O <=> dUMP + Diphosphate (R02100, EC 3.6.1.23). Catalysed by dUTP diphosphatase: EHF36_07600.
4) dUMP <=> dTMP. dUMP + 5,10-Methylenetetrahydrofolate <=> Dihydrofolate + dTMP (R02101, EC 2.1.1.45). Catalysed by thymidylate synthase: EHF36_14570.
5) dTMP <=> dTDP. ATP + dTMP <=> ADP + dTDP (R02094, EC 2.7.4.9). Catalysed by dTMP kinase: EHF36_08715.
6) dTDP <=> dTTP. ATP + dTDP <=> ADP + dTTP (R02093, EC 2.7.4.6). Catalysed by nucleoside-diphosphate kinase: EHF36_06810.

Ornithine biosynthesis, glutamate => ornithine (module M00028, complete in this genome)
1) L-Glutamate <=> N-Acetyl-L-glutamate. Acetyl-CoA + L-Glutamate <=> CoA + N-Acetyl-L-glutamate (R00259, EC 2.3.1.1). Catalysed by glutamate N-acetyltransferase / amino-acid N-acetyltransferase: argJ (EHF36_00835); amino-acid N-acetyltransferase: EHF36_11260.
2) N-Acetyl-L-glutamate <=> N-Acetyl-L-glutamate 5-phosphate. ATP + N-Acetyl-L-glutamate <=> ADP + N-Acetyl-L-glutamate 5-phosphate (R02649, EC 2.7.2.8). Catalysed by acetylglutamate kinase: argB (EHF36_01255).
3) N-Acetyl-L-glutamate 5-phosphate <=> N-Acetyl-L-glutamate 5-semialdehyde. N-Acetyl-L-glutamate 5-semialdehyde + Orthophosphate + NADP+ <=> N-Acetyl-L-glutamate 5-phosphate + NADPH + H+ (R03443, EC 1.2.1.38). Catalysed by N-acetyl-gamma-glutamyl-phosphate reductase: EHF36_01015.
4) N-Acetyl-L-glutamate 5-semialdehyde <=> N-Acetylornithine. N-Acetylornithine + 2-Oxoglutarate <=> N-Acetyl-L-glutamate 5-semialdehyde + L-Glutamate (R02283, EC 2.6.1.11). Catalysed by acetylornithine/N-succinyldiaminopimelate aminotransferase: EHF36_00450.
5) N-Acetylornithine <=> L-Ornithine. N-Acetylornithine + L-Glutamate <=> L-Ornithine + N-Acetyl-L-glutamate (R02282, EC 2.3.1.35). Catalysed by glutamate N-acetyltransferase / amino-acid N-acetyltransferase: argJ.

Guanine ribonucleotide biosynthesis, IMP => GDP,GTP (module M00050, complete in this genome)
1) IMP <=> Xanthosine 5'-phosphate. IMP + NAD+ + H2O <=> Xanthosine 5'-phosphate + NADH + H+ (R01130, EC 1.1.1.205). Catalysed by IMP dehydrogenase: guaB (EHF36_05975).
2) Xanthosine 5'-phosphate <=> GMP. ATP + Xanthosine 5'-phosphate + Ammonia <=> AMP + Diphosphate + GMP (R01230, EC 6.3.5.2). Catalysed by GMP synthase (glutamine-hydrolysing): EHF36_05980, EHF36_14855. Alternatively: ATP + Xanthosine 5'-phosphate + L-Glutamine + H2O <=> AMP + Diphosphate + GMP + L-Glutamate (R01231, EC 6.3.5.2). Catalysed by GMP synthase (glutamine-hydrolysing): EHF36_05980, EHF36_14855.
3) GMP <=> GDP. ATP + GMP <=> ADP + GDP (R00332, EC 2.7.4.8). Catalysed by guanylate kinase: EHF36_08940.
4) GDP <=> GTP. ATP + GDP <=> ADP + GTP (R00330, EC 2.7.4.6). Catalysed by nucleoside-diphosphate kinase: EHF36_06810.

Pyrimidine ribonucleotide biosynthesis, UMP => UDP/UTP,CDP/CTP (module M00052, complete in this genome)
1) UMP <=> UDP. ATP + UMP <=> ADP + UDP (R00158, EC 2.7.4.22). Catalysed by uridylate kinase: EHF36_08575.
2) UDP <=> UTP. ATP + UDP <=> ADP + UTP (R00156, EC 2.7.4.6). Catalysed by nucleoside-diphosphate kinase: EHF36_06810.
3) UTP <=> CTP. ATP + UTP + Ammonia <=> ADP + Orthophosphate + CTP (R00571, EC 6.3.4.2). Catalysed by CTP synthase: EHF36_13430. Alternatively: ATP + UTP + L-Glutamine + H2O <=> ADP + Orthophosphate + CTP + L-Glutamate (R00573, EC 6.3.4.2). Catalysed by CTP synthase: EHF36_13430.
4) CTP <=> CDP. ATP + CDP <=> ADP + CTP (R00570, EC 2.7.4.6). Catalysed by nucleoside-diphosphate kinase: EHF36_06810.

Ectoine biosynthesis, aspartate => ectoine (module M00033, complete in this genome)
1) L-Aspartate <=> 4-Phospho-L-aspartate. Reaction R00480 (EHF36_12035), as in step 1 of module M00016.
2) 4-Phospho-L-aspartate <=> L-Aspartate 4-semialdehyde. Reaction R02291 (asd), as in step 2 of module M00016.
3) L-Aspartate 4-semialdehyde <=> L-2,4-Diaminobutanoate. L-Glutamate + L-Aspartate 4-semialdehyde <=> 2-Oxoglutarate + L-2,4-Diaminobutanoate (R06977, EC 2.6.1.76). Catalysed by diaminobutyrate-2-oxoglutarate transaminase: ectB (EHF36_15630).
4) L-2,4-Diaminobutanoate <=> N(gamma)-Acetyldiaminobutyrate. L-2,4-Diaminobutanoate + Acetyl-CoA <=> N(gamma)-Acetyldiaminobutyrate + CoA (R06978, EC 2.3.1.178). Catalysed by L-2,4-diaminobutyric acid acetyltransferase: ectA (EHF36_15635).
5) N(gamma)-Acetyldiaminobutyrate <=> Ectoine. N(gamma)-Acetyldiaminobutyrate <=> H2O + Ectoine (R06979, EC 4.2.1.108). Catalysed by L-ectoine synthase: EHF36_15625.

Pantothenate biosynthesis, valine/L-aspartate => pantothenate (module M00119, complete in this genome)
1) L-Valine <=> 3-Methyl-2-oxobutanoic acid. Reaction R01214 (EHF36_13100), as in step 5 of module M00019.
2) 3-Methyl-2-oxobutanoic acid <=> 2-Dehydropantoate. 5,10-Methylenetetrahydrofolate + 3-Methyl-2-oxobutanoic acid + H2O <=> Tetrahydrofolate + 2-Dehydropantoate (R01226, EC 2.1.2.11). Catalysed by 3-methyl-2-oxobutanoate hydroxymethyltransferase: panB (EHF36_01965), panB (EHF36_09850).
3) 2-Dehydropantoate <=> (R)-Pantoate. (R)-Pantoate + NADP+ <=> 2-Dehydropantoate + NADPH + H+ (R02472, EC 1.1.1.169). Catalysed by 2-dehydropantoate 2-reductase: EHF36_00195, EHF36_07145, EHF36_09680.
4) New starting compound: L-Aspartate <=> beta-Alanine. L-Aspartate <=> beta-Alanine + CO2 (R00489, EC 4.1.1.11, 4.1.1.15). Catalysed by aspartate 1-decarboxylase: EHF36_09845; glutamate decarboxylase: EHF36_17015.
5) (R)-Pantoate + beta-Alanine <=> Pantothenate. ATP + (R)-Pantoate + beta-Alanine <=> AMP + Diphosphate + Pantothenate (R02473, EC 6.3.2.1). Catalysed by pantoate--beta-alanine ligase: EHF36_09855.

Pentose phosphate pathway, non-oxidative phase, fructose-6P => ribose-5P (module M00007, complete in this genome)
1) D-Fructose 6-phosphate + D-Glyceraldehyde 3-phosphate <=> D-Erythrose 4-phosphate + D-Xylulose 5-phosphate (R01067, EC 2.2.1.1). Catalysed by transketolase: tkt (EHF36_02675).
2) D-Erythrose 4-phosphate + D-Fructose 6-phosphate <=> Sedoheptulose 7-phosphate + D-Glyceraldehyde 3-phosphate. Sedoheptulose 7-phosphate + D-Glyceraldehyde 3-phosphate <=> D-Erythrose 4-phosphate + D-Fructose 6-phosphate (R08575, EC 2.2.1.2). Catalysed by transaldolase: tal (EHF36_11715).
3) Sedoheptulose 7-phosphate + D-Glyceraldehyde 3-phosphate <=> D-Ribose 5-phosphate + D-Xylulose 5-phosphate (R01641, EC 2.2.1.1). Catalysed by transketolase: tkt.
4) D-Xylulose 5-phosphate <=> D-Ribulose 5-phosphate. D-Ribulose 5-phosphate <=> D-Xylulose 5-phosphate (R01529, EC 5.1.3.1). Catalysed by ribulose-phosphate 3-epimerase: EHF36_15510.
5) D-Ribulose 5-phosphate <=> D-Ribose 5-phosphate. D-Ribose 5-phosphate <=> D-Ribulose 5-phosphate (R01056, EC 5.3.1.6). Catalysed by ribose 5-phosphate isomerase A: rpiA (EHF36_11280).

Coenzyme A biosynthesis, pantothenate => CoA (module M00120, complete in this genome)
1) Pantothenate <=> D-4'-Phosphopantothenate. ATP + Pantothenate <=> ADP + D-4'-Phosphopantothenate (R03018, EC 2.7.1.33). Catalysed by type III pantothenate kinase: EHF36_15980.
2) D-4'-Phosphopantothenate <=> (R)-4'-Phosphopantothenoyl-L-cysteine. CTP + D-4'-Phosphopantothenate + L-Cysteine <=> CMP + Diphosphate + (R)-4'-Phosphopantothenoyl-L-cysteine (R04231, EC 6.3.2.5). Catalysed by phosphopantothenoylcysteine decarboxylase / phosphopantothenate---cysteine ligase: coaBC (EHF36_07610).
3) (R)-4'-Phosphopantothenoyl-L-cysteine <=> Pantetheine 4'-phosphate. (R)-4'-Phosphopantothenoyl-L-cysteine <=> Pantetheine 4'-phosphate + CO2 (R03269, EC 4.1.1.36). Catalysed by phosphopantothenoylcysteine decarboxylase / phosphopantothenate---cysteine ligase: coaBC.
4) Pantetheine 4'-phosphate <=> Dephospho-CoA. ATP + Pantetheine 4'-phosphate <=> Diphosphate + Dephospho-CoA (R03035, EC 2.7.7.3). Catalysed by pantetheine-phosphate adenylyltransferase: EHF36_03455.
5) Dephospho-CoA <=> CoA. ATP + Dephospho-CoA <=> ADP + CoA (R00130, EC 2.7.1.24). Catalysed by dephospho-CoA kinase: EHF36_00795.

Biotin biosynthesis, pimeloyl-ACP/CoA => biotin (module M00123, complete in this genome)
1) Pimeloyl-[acyl-carrier protein] <=> 8-Amino-7-oxononanoate. Pimeloyl-[acyl-carrier protein] + L-Alanine <=> 8-Amino-7-oxononanoate + Acyl-carrier protein + CO2 (R10124, EC 2.3.1.47). Catalysed by 8-amino-7-oxononanoate synthase: bioF (EHF36_00275).
2) New starting compound: Pimeloyl-CoA <=> 8-Amino-7-oxononanoate. Pimeloyl-CoA + L-Alanine <=> 8-Amino-7-oxononanoate + CoA + CO2 (R03210, EC 2.3.1.47). Catalysed by 8-amino-7-oxononanoate synthase: bioF.
3) 8-Amino-7-oxononanoate <=> 7,8-Diaminononanoate. S-Adenosyl-L-methionine + 8-Amino-7-oxononanoate <=> S-Adenosyl-4-methylthio-2-oxobutanoate + 7,8-Diaminononanoate (R03231, EC 2.6.1.62). Catalysed by adenosylmethionine---8-amino-7-oxononanoate aminotransferase: EHF36_00280.
4) 7,8-Diaminononanoate <=> Dethiobiotin. ATP + 7,8-Diaminononanoate + CO2 <=> ADP + Orthophosphate + Dethiobiotin (R03182, EC 6.3.3.3). Catalysed by dethiobiotin synthetase: bioD (EHF36_00265).
5) Dethiobiotin <=> Biotin. Dethiobiotin + Sulfur donor + 2 S-Adenosyl-L-methionine + 2 e- + 2 H+ <=> Biotin + 2 L-Methionine + 2 5'-Deoxyadenosine (R01078, EC 2.8.1.6). Catalysed by biotin synthase: bioB (EHF36_15225).

Homoprotocatechuate degradation, homoprotocatechuate => 2-oxohept-3-enedioate (module M00533, complete in this genome)
1) 3,4-Dihydroxyphenylacetate <=> 2-Hydroxy-5-carboxymethylmuconate semialdehyde. 3,4-Dihydroxyphenylacetate + Oxygen <=> 2-Hydroxy-5-carboxymethylmuconate semialdehyde (R03303, EC 1.13.11.15). Catalysed by 3,4-dihydroxyphenylacetate 2,3-dioxygenase: hpaD (EHF36_15860).
2) 2-Hydroxy-5-carboxymethylmuconate semialdehyde <=> 5-Carboxymethyl-2-hydroxymuconate. 2-Hydroxy-5-carboxymethylmuconate semialdehyde + NAD+ + H2O <=> 5-Carboxymethyl-2-hydroxymuconate + NADH + H+ (R04418, EC 1.1.1.312, 1.2.1.60). Catalysed by 5-carboxymethyl-2-hydroxymuconic-semialdehyde dehydrogenase: hpaE (EHF36_15855); 2-hydroxy-4-carboxymuconate semialdehyde hemiacetal dehydrogenase: EHF36_13165.
3) 5-Carboxymethyl-2-hydroxymuconate <=> 5-Carboxy-2-oxohept-3-enedioate (R04379, EC 5.3.3.10). Catalysed by 5-carboxymethyl-2-hydroxymuconate isomerase: EHF36_11270, EHF36_15865.
4) 5-Carboxy-2-oxohept-3-enedioate <=> 2-Hydroxyhepta-2,4-dienedioate. 5-Carboxy-2-oxohept-3-enedioate <=> 2-Hydroxyhepta-2,4-dienedioate + CO2 (R04380, EC 4.1.1.68). Catalysed by 5-oxopent-3-ene-1,2,5-tricarboxylate decarboxylase / 2-hydroxyhepta-2,4-diene-1,7-dioate isomerase: EHF36_15845, EHF36_15850.
5) 2-Hydroxyhepta-2,4-dienedioate <=> 2-Oxohept-3-enedioate. 2-Oxohept-3-enedioate <=> 2-Hydroxyhepta-2,4-dienedioate (R04134, EC 5.3.3.-). Catalysed by 5-oxopent-3-ene-1,2,5-tricarboxylate decarboxylase / 2-hydroxyhepta-2,4-diene-1,7-dioate isomerase: EHF36_15845, EHF36_15850.

Galactonate degradation, De Ley-Doudoroff pathway, galactonate => glycerate-3P (module M00552, complete in this genome)
1) D-Galactonate <=> 2-Dehydro-3-deoxy-D-galactonate. D-Galactonate <=> 2-Dehydro-3-deoxy-D-galactonate + H2O (R03033, EC 4.2.1.6). Catalysed by galactonate dehydratase: EHF36_01605, EHF36_13585.
2) 2-Dehydro-3-deoxy-D-galactonate <=> 2-Dehydro-3-deoxy-6-phospho-D-galactonate. ATP + 2-Dehydro-3-deoxy-D-galactonate <=> ADP + 2-Dehydro-3-deoxy-6-phospho-D-galactonate (R03387, EC 2.7.1.58). Catalysed by 2-dehydro-3-deoxygalactonokinase: EHF36_01595.
3) 2-Dehydro-3-deoxy-6-phospho-D-galactonate <=> D-Glyceraldehyde 3-phosphate. 2-Dehydro-3-deoxy-6-phospho-D-galactonate <=> Pyruvate + D-Glyceraldehyde 3-phosphate (R01064, EC 4.1.2.21). Catalysed by 2-dehydro-3-deoxyphosphogalactonate aldolase: EHF36_01600.
4) D-Glyceraldehyde 3-phosphate <=> 3-Phospho-D-glyceroyl phosphate. D-Glyceraldehyde 3-phosphate + Orthophosphate + NAD+ <=> 3-Phospho-D-glyceroyl phosphate + NADH + H+ (R01061, EC 1.2.1.12). Catalysed by glyceraldehyde 3-phosphate dehydrogenase (phosphorylating): gap (EHF36_02680).
5) 3-Phospho-D-glyceroyl phosphate <=> 3-Phospho-D-glycerate. ATP + 3-Phospho-D-glycerate <=> ADP + 3-Phospho-D-glyceroyl phosphate (R01512, EC 2.7.2.3). Catalysed by phosphoglycerate kinase: pgk (EHF36_02685).

CMP-KDO biosynthesis, ribulose-5P => CMP-KDO (module M00063, complete in this genome)
1) D-Ribulose 5-phosphate <=> D-Arabinose 5-phosphate. D-Arabinose 5-phosphate <=> D-Ribulose 5-phosphate (R01530, EC 5.3.1.13). Catalysed by arabinose-5-phosphate isomerase: EHF36_01470.
2) D-Arabinose 5-phosphate <=> 3-Deoxy-D-manno-octulosonate 8-phosphate. 3-Deoxy-D-manno-octulosonate 8-phosphate + Orthophosphate <=> Phosphoenolpyruvate + D-Arabinose 5-phosphate + H2O (R03254, EC 2.5.1.55). Catalysed by 2-dehydro-3-deoxyphosphooctonate aldolase (KDO 8-P synthase): EHF36_13065.
3) 3-Deoxy-D-manno-octulosonate 8-phosphate <=> 3-Deoxy-D-manno-octulosonate. 3-Deoxy-D-manno-octulosonate 8-phosphate + H2O <=> 3-Deoxy-D-manno-octulosonate + Orthophosphate (R03350, EC 3.1.3.45). Catalysed by 3-deoxy-D-manno-octulosonate 8-phosphate phosphatase (KDO 8-P phosphatase): EHF36_01465.
4) 3-Deoxy-D-manno-octulosonate <=> CMP-3-deoxy-D-manno-octulosonate. CTP + 3-Deoxy-D-manno-octulosonate <=> Diphosphate + CMP-3-deoxy-D-manno-octulosonate (R03351, EC 2.7.7.38). Catalysed by 3-deoxy-manno-octulosonate cytidylyltransferase (CMP-KDO synthetase): kdsB (EHF36_13060).

Leucine biosynthesis, 2-oxoisovalerate => 2-oxoisocaproate (module M00432, complete in this genome)
1) 3-Methyl-2-oxobutanoic acid + Acetyl-CoA <=> alpha-Isopropylmalate. alpha-Isopropylmalate + CoA <=> Acetyl-CoA + 3-Methyl-2-oxobutanoic acid + H2O (R01213, EC 2.3.3.13). Catalysed by 2-isopropylmalate synthase: leuA (EHF36_00535), leuA (EHF36_00655).
2) alpha-Isopropylmalate => (2R,3S)-3-Isopropylmalate. alpha-Isopropylmalate <=> 2-Isopropylmaleate + H2O (R03968, EC 4.2.1.33). Catalysed by 3-isopropylmalate/(R)-2-methylmalate dehydratase large subunit: leuC (EHF36_05665); 3-isopropylmalate/(R)-2-methylmalate dehydratase small subunit: leuD (EHF36_05670). Then: (2R,3S)-3-Isopropylmalate <=> 2-Isopropylmaleate + H2O (R04001, EC 4.2.1.33). Catalysed by 3-isopropylmalate/(R)-2-methylmalate dehydratase large subunit: leuC; 3-isopropylmalate/(R)-2-methylmalate dehydratase small subunit: leuD.
3) (2R,3S)-3-Isopropylmalate <=> 4-Methyl-2-oxopentanoate. (2R,3S)-3-Isopropylmalate + NAD+ <=> (2S)-2-Isopropyl-3-oxosuccinate + NADH + H+ (R04426, EC 1.1.1.85). Catalysed by 3-isopropylmalate dehydrogenase: leuB (EHF36_05675). Then: 4-Methyl-2-oxopentanoate + CO2 <=> (2S)-2-Isopropyl-3-oxosuccinate (R01652). Non-enzymatic.

Fatty acid biosynthesis, initiation (module M00082, complete in this genome)
1) Acetyl-CoA <=> Malonyl-CoA. ATP + Acetyl-CoA + HCO3- <=> ADP + Orthophosphate + Malonyl-CoA (R00742, EC 6.4.1.2). Catalysed by acetyl-CoA carboxylase, biotin carboxylase subunit: accC (EHF36_00950); acetyl-CoA carboxylase carboxyl transferase subunit alpha: EHF36_12045; acetyl-CoA carboxylase carboxyl transferase subunit beta: EHF36_13885; acetyl-CoA carboxylase biotin carboxyl carrier protein: EHF36_00945; acetyl-CoA/propionyl-CoA/long-chain acyl-CoA carboxylase, biotin carboxylase, biotin carboxyl carrier protein: EHF36_05175.
2) Malonyl-CoA <=> Malonyl-[acyl-carrier protein]. Malonyl-CoA + Acyl-carrier protein <=> CoA + Malonyl-[acyl-carrier protein] (R01626, EC 2.3.1.39). Catalysed by [acyl-carrier-protein] S-malonyltransferase: fabD (EHF36_13780).
3) From the substrate of step 1: Acetyl-CoA <=> Acetyl-[acyl-carrier protein]. Reaction R01624. No gene is listed for this step.
4) Acetyl-[acyl-carrier protein] + Malonyl-[acyl-carrier protein] <=> Acetoacetyl-[acp]. Reaction R04355 (fabF), as in step 1 of module M00083.
Alternative to steps 3-4: Acetyl-CoA + Malonyl-[acyl-carrier protein] <=> Acetoacetyl-[acp]. Acetyl-CoA + Malonyl-[acyl-carrier protein] <=> Acetoacetyl-[acp] + CoA + CO2 (R10707, EC 2.3.1.180). Catalysed by 3-oxoacyl-[acyl-carrier-protein] synthase III: EHF36_05140, EHF36_13785.

dTDP-L-Rha biosynthesis, Glc-1P => dTDP-L-Rha (module M00793, complete in this genome)
1) D-Glucose 1-phosphate <=> dTDP-glucose. dTTP + D-Glucose 1-phosphate <=> Diphosphate + dTDP-glucose (R02328, EC 2.7.7.24). Catalysed by glucose-1-phosphate thymidylyltransferase: rfbA (EHF36_06635).
2) dTDP-glucose <=> dTDP-4-oxo-6-deoxy-D-glucose. dTDP-glucose <=> dTDP-4-oxo-6-deoxy-D-glucose + H2O (R06513, EC 4.2.1.46). Catalysed by dTDP-glucose 4,6-dehydratase: rfbB (EHF36_06645).
3) dTDP-4-oxo-6-deoxy-D-glucose <=> dTDP-4-dehydro-beta-L-rhamnose (R06514, EC 5.1.3.13). Catalysed by dTDP-4-dehydrorhamnose 3,5-epimerase: rfbC (EHF36_06630).
4) dTDP-4-dehydro-beta-L-rhamnose <=> dTDP-L-rhamnose. dTDP-L-rhamnose + NADP+ <=> dTDP-4-dehydro-beta-L-rhamnose + NADPH + H+ (R02777, EC 1.1.1.133). Catalysed by dTDP-4-dehydrorhamnose reductase: rfbD (EHF36_06640).

Lipoic acid biosynthesis, plants and bacteria, octanoyl-ACP => dihydrolipoyl-E2/H (module M00881, complete in this genome)
1) Octanoyl-[acp] <=> [Lipoyl-carrier protein E2]-N6-octanoyl-L-lysine. Octanoyl-[acp] + Lipoyl-carrier protein E2 <=> [Lipoyl-carrier protein E2]-N6-octanoyl-L-lysine + Acyl-carrier protein (R12427, EC 2.3.1.181). Catalysed by lipoyl(octanoyl) transferase: lipB (EHF36_15950).
